SRR9206046.asm1 (Gibbons-Lab/2021_microbiome_course_data): Terpenoid backbone biosynthesis
Organism: an organism or community that the file does not name
4 reactions and 3 genes.
The model file names no subsystems; reactions are grouped by the subsystem or pathway that their identifiers have in BiGG, VMH, KEGG or MetaCyc, so a group may be only a fragment of its pathway.

1. Geranylgeranyltranstransferase, EC 2.5.1.81
   Geranylgeranyl diphosphate + Isopentenyl diphosphate → All trans Pentaprenyl diphosphate + Diphosphate  (cytosol)
   Genes: k141_54_60 or k141_64_117

2. Trans pentaprenyltranstransferase, EC 2.5.1.-
   Isopentenyl diphosphate + All trans Pentaprenyl diphosphate → All trans Hexaprenyl diphosphate + Diphosphate  (cytosol)
   Genes: k141_54_60

3. MECDPDH4E
   2-C-methyl-D-erythritol 2,4-cyclodiphosphate + Reduced ferredoxin + H+ ⇌ Oxidized ferredoxin + 1-hydroxy-2-methyl-2-(E)-butenyl 4-diphosphate + H2O  (cytosol)
   Genes: k141_64_126

4. 2C-methyl-D-erythritol 2,4 cyclodiphosphate dehydratase
   2-C-methyl-D-erythritol 2,4-cyclodiphosphate + NADPH → 1-hydroxy-2-methyl-2-(E)-butenyl 4-diphosphate + H2O + NADP+  (cytosol)
   Genes: k141_64_126

Genes: k141_54_60, k141_64_117, k141_64_126